Taurine and hypotaurine metabolism in Chromobacterium violaceum (strain ATCC 12472 / DSM 30191 / JCM 1249 / NBRC 12614 / NCIMB 9131 / NCTC 9757)
Subsystem of Path2Models BMID000000140220, a genome-scale metabolic model of Chromobacterium violaceum (strain ATCC 12472 / DSM 30191 / JCM 1249 / NBRC 12614 / NCIMB 9131 / NCTC 9757). It holds 6 reactions and 20 genes.
The model assigns no subsystems; reactions are grouped by the KEGG pathway of their KEGG reaction, so a group may be only a fragment of its pathway. Arrows are two-way because the pipeline did not curate directions.

1. L-Alanine:NAD+ oxidoreductase (deaminating) (MNXR621_i), EC 1.4.1.1
   H2O + L-alanine zwitterion + NAD(+) <=> H(+) + NADH(2-) + NH4(+) + pyruvate  (intracellular)
   Genes: ald [CV_2022] or CV_RS04860 [CV_0995] or MetaCyc_GHUD_2077_MONOMER

2. L-glutamate:NAD+ oxidoreductase (deaminating) (MNXR32818_i), EC 1.4.1.2, 1.4.1.3, 1.4.1.4
   H2O + NAD(+) + L-glutamate <=> H(+) + NADH(2-) + NH4(+) + 2-oxoglutarate  (intracellular)
   Genes: CV_RS15130 [CV_3084] or CV_RS19955 [CV_4037] or gltB [CV_4038] or MetaCyc_GHUD_3148_MONOMER

3. Taurine, 2-oxoglutarate:O2 oxidoreductase (sulfite-forming) (MNXR4987_i), EC 1.14.11.17
   CO(2) + ammonioacetaldehyde + succinate(2-) + HSO(3)(-) <=> 2-oxoglutarate + taurine + dioxygen  (intracellular)
   Genes: CV_RS03940 [CV_0804] or tauD [CV_2855] or MetaCyc_GHUD_816_MONOMER or MetaCyc_GHUD_2914_MONOMER

4. (5-L-glutamyl)-peptide:taurine 5-glutamyltransferase (MNXR59275_i), EC 2.3.2.2
   taurine + (5-L-Glutamyl)-peptide <=> a peptide + 5-Glutamyl-taurine  (intracellular)
   Genes: ggt [CV_1415]

5. acetyl-CoA:phosphate acetyltransferase (MNXR4502_i), EC 2.3.1.8
   CoA + acetyl phosphate(2-) <=> acetyl-CoA(4-) + phosphate  (intracellular)
   Genes: pta [CV_1530] or CV_RS18525 [CV_3744] or MetaCyc_GHUD_1571_MONOMER or MetaCyc_GHUD_3839_MONOMER

6. ATP:acetate phosphotransferase (MNXR390_i), EC 2.7.2.1, 2.7.2.15
   acetyl phosphate(2-) + ADP <=> acetate + ATP  (intracellular)
   Genes: CV_RS07460 [CV_1531] or CV_RS18530 [CV_3745] or MetaCyc_GHUD_1572_MONOMER or MetaCyc_GHUD_3840_MONOMER

Genes: ald, CV_RS04860, MetaCyc_GHUD_2077_MONOMER, CV_RS15130, CV_RS19955, gltB, MetaCyc_GHUD_3148_MONOMER, CV_RS03940, tauD, MetaCyc_GHUD_816_MONOMER, MetaCyc_GHUD_2914_MONOMER, pta, CV_RS18525, MetaCyc_GHUD_1571_MONOMER, MetaCyc_GHUD_3839_MONOMER, ggt, CV_RS07460, CV_RS18530, MetaCyc_GHUD_1572_MONOMER, MetaCyc_GHUD_3840_MONOMER